A KEGG organism pathway
Organism: Photorhabdus laumondii subsp. laumondii DSPV002N (Prokaryotes > Bacteria > Enterobacteria > Photorhabdus)
The steps and any description are KEGG's general ones. This genome's genes are matched to them by orthology.

## Reaction sequence 1
(1) Pyruvate + Thiamin diphosphate => 2-(alpha-Hydroxyethyl)thiamine diphosphate. Pyruvate + Thiamin diphosphate <=> 2-(alpha-Hydroxyethyl)thiamine diphosphate + CO2 (R00014, EC 1.2.4.1). Catalysed by pyruvate dehydrogenase E1 component: aceE (A4R40_18000).
(2) 2-(alpha-Hydroxyethyl)thiamine diphosphate + Enzyme N6-(lipoyl)lysine <=> [Dihydrolipoyllysine-residue acetyltransferase] S-acetyldihydrolipoyllysine + Thiamin diphosphate (R03270, EC 1.2.4.1). Catalysed by pyruvate dehydrogenase E1 component: aceE.
(3) [Dihydrolipoyllysine-residue acetyltransferase] S-acetyldihydrolipoyllysine <=> Acetyl-CoA + Enzyme N6-(dihydrolipoyl)lysine. Acetyl-CoA + Enzyme N6-(dihydrolipoyl)lysine <=> CoA + [Dihydrolipoyllysine-residue acetyltransferase] S-acetyldihydrolipoyllysine (R02569, EC 2.3.1.12). Catalysed by pyruvate dehydrogenase E2 component (dihydrolipoyllysine-residue acetyltransferase): aceF (A4R40_17995).
- Alternative to steps 1-3: Pyruvate => Acetyl-CoA. Pyruvate + CoA + NAD+ <=> Acetyl-CoA + CO2 + NADH + H+ (R00209, EC 1.2.1.104). Catalysed by pyruvate dehydrogenase E1 component: aceE; dihydrolipoyl dehydrogenase: A4R40_17990; pyruvate dehydrogenase E2 component (dihydrolipoyllysine-residue acetyltransferase): aceF.
(4) Enzyme N6-(dihydrolipoyl)lysine <=> Enzyme N6-(lipoyl)lysine. Enzyme N6-(dihydrolipoyl)lysine + NAD+ <=> Enzyme N6-(lipoyl)lysine + NADH + H+ (R07618, EC 1.8.1.4). Catalysed by dihydrolipoyl dehydrogenase: A4R40_17990.

## Reaction sequence 2
(1) Acetyl-CoA <=> Acetyl phosphate. Acetyl-CoA + Orthophosphate <=> CoA + Acetyl phosphate (R00230, EC 2.3.1.8). Catalysed by phosphate acetyltransferase: A4R40_15475.
(2) Acetyl phosphate <=> Acetate. ATP + Acetate <=> ADP + Acetyl phosphate (R00315, EC 2.7.2.1). Catalysed by acetate kinase: A4R40_15470.

## Reaction sequence 3
(1) Phosphoenolpyruvate + CO2 => Oxaloacetate. Orthophosphate + Oxaloacetate <=> H2O + Phosphoenolpyruvate + CO2 (R00345, EC 4.1.1.31). Catalysed by phosphoenolpyruvate carboxylase: A4R40_23625.
(2) Oxaloacetate <=> (S)-Malate. (S)-Malate + NAD+ <=> Oxaloacetate + NADH + H+ (R00342, EC 1.1.1.37). Catalysed by malate dehydrogenase: A4R40_22520.

## Further reactions
- (S)-Malate <=> Pyruvate + CO2. (S)-Malate + NADP+ <=> Pyruvate + CO2 + NADPH + H+ (R00216, EC 1.1.1.40). Catalysed by malate dehydrogenase (oxaloacetate-decarboxylating)(NADP+): A4R40_13540.
- Pyruvate <=> Phosphoenolpyruvate. ATP + Pyruvate + H2O <=> AMP + Phosphoenolpyruvate + Orthophosphate (R00199, EC 2.7.9.2). Catalysed by pyruvate, water dikinase: A4R40_13085.
- Phosphoenolpyruvate => Pyruvate. ATP + Pyruvate <=> ADP + Phosphoenolpyruvate (R00200, EC 2.7.1.40). Catalysed by pyruvate kinase: A4R40_10620, A4R40_12995.
- Acetyl phosphate => Acetate. Acetyl phosphate + H2O <=> Acetate + Orthophosphate (R00317, EC 3.6.1.7). Catalysed by acylphosphatase: A4R40_08970.
- Acetyl-CoA + Formate <=> Pyruvate. Acetyl-CoA + Formate <=> CoA + Pyruvate (R00212, EC 2.3.1.54). Catalysed by formate C-acetyltransferase: A4R40_08165.
- Acetate <=> Acetyl adenylate. ATP + Acetate <=> Diphosphate + Acetyl adenylate (R00316, EC 6.2.1.1). Catalysed by acetyl-CoA synthetase: A4R40_00365.
- Acetyl adenylate <=> Acetyl-CoA. Acetyl adenylate + CoA <=> AMP + Acetyl-CoA (R00236, EC 6.2.1.1). Catalysed by acetyl-CoA synthetase: A4R40_00365.
- Acetyl-CoA => (S)-Malate. (S)-Malate + CoA <=> Acetyl-CoA + H2O + Glyoxylate (R00472, EC 2.3.3.9). Catalysed by malate synthase: A4R40_21780.
- (S)-Malate <=> Pyruvate. (S)-Malate + NAD+ <=> Pyruvate + CO2 + NADH + H+ (R00214, EC 1.1.1.38). Catalysed by malate dehydrogenase (oxaloacetate-decarboxylating): A4R40_07840.
- Acetyl-CoA => Malonyl-CoA. ATP + Acetyl-CoA + HCO3- <=> ADP + Orthophosphate + Malonyl-CoA (R00742, EC 6.4.1.2). Catalysed by acetyl-CoA carboxylase, biotin carboxylase subunit: A4R40_20225; acetyl-CoA carboxylase carboxyl transferase subunit alpha: A4R40_03410; acetyl-CoA carboxylase carboxyl transferase subunit beta: A4R40_15835; acetyl-CoA carboxylase biotin carboxyl carrier protein: A4R40_20220; acetyl-CoA/propionyl-CoA/long-chain acyl-CoA carboxylase, biotin carboxylase, biotin carboxyl carrier protein: A4R40_21345.
- Acetyl-CoA => alpha-Isopropylmalate. alpha-Isopropylmalate + CoA <=> Acetyl-CoA + 3-Methyl-2-oxobutanoic acid + H2O (R01213, EC 2.3.3.13). Catalysed by 2-isopropylmalate synthase: A4R40_18240.
- Pyruvate <=> (R)-Lactate. (R)-Lactate + Quinone <=> Pyruvate + Hydroquinone (R11591, EC 1.1.5.12). Catalysed by D-lactate dehydrogenase (quinone): A4R40_14200.
- (R)-Lactate <=> Pyruvate. (R)-Lactate + NAD+ <=> Pyruvate + NADH + H+ (R00704, EC 1.1.1.28). Catalysed by D-lactate dehydrogenase (quinone): A4R40_14200; D-lactate dehydrogenase: A4R40_10755.
- Oxaloacetate <=> Phosphoenolpyruvate. ATP + Oxaloacetate <=> ADP + Phosphoenolpyruvate + CO2 (R00341, EC 4.1.1.49). Catalysed by phosphoenolpyruvate carboxykinase (ATP): A4R40_00495.
- Phosphoenolpyruvate => Pyruvate. Nucleoside triphosphate + Pyruvate <=> NDP + Phosphoenolpyruvate (R02320, EC 2.7.1.40). Catalysed by pyruvate kinase: A4R40_10620, A4R40_12995.
- (S)-Malate <=> Fumarate. (S)-Malate <=> Fumarate + H2O (R01082, EC 4.2.1.2). Catalysed by fumarate hydratase, class II: fumC (A4R40_11770).
- Fumarate => Succinate. Quinone + Succinate <=> Hydroquinone + Fumarate (R02164, EC 1.3.5.1). Catalysed by succinate dehydrogenase flavoprotein subunit: A4R40_20460; succinate dehydrogenase iron-sulfur subunit: A4R40_20465; succinate dehydrogenase subunit C: A4R40_20470; succinate dehydrogenase subunit D: A4R40_20475.
- Acetaldehyde <=> Acetyl-CoA. Acetaldehyde + CoA + NAD+ <=> Acetyl-CoA + NADH + H+ (R00228, EC 1.2.1.10). Catalysed by acetaldehyde dehydrogenase / alcohol dehydrogenase: A4R40_12425.
- Acetaldehyde <=> Acetate. Acetaldehyde + NAD+ + H2O <=> Acetate + NADH + H+ (R00710, EC 1.2.1.3). Catalysed by aldehyde dehydrogenase (NAD+): A4R40_00705, A4R40_18610.
- Ethanol <=> Acetaldehyde. Ethanol + NAD+ <=> Acetaldehyde + NADH + H+ (R00754, EC 1.1.1.1). Catalysed by S-(hydroxymethyl)glutathione dehydrogenase / alcohol dehydrogenase: A4R40_21470; acetaldehyde dehydrogenase / alcohol dehydrogenase: A4R40_12425; alcohol dehydrogenase: A4R40_07915.
- (R)-S-Lactoylglutathione => (R)-Lactate. (R)-S-Lactoylglutathione + H2O <=> Glutathione + (R)-Lactate (R01736, EC 3.1.2.6). Catalysed by hydroxyacylglutathione hydrolase: A4R40_04695, A4R40_08820.
- (R)-Lactaldehyde <=> Methylglyoxal. (R)-Lactaldehyde + NAD+ <=> Methylglyoxal + NADH + H+ (R02527, EC 1.1.1.79). Catalysed by glyoxylate/hydroxypyruvate reductase: ghrA (A4R40_10465).
- (R)-S-Lactoylglutathione <=> Methylglyoxal. (R)-S-Lactoylglutathione <=> Glutathione + Methylglyoxal (R02530, EC 4.4.1.5). Catalysed by lactoylglutathione lyase: A4R40_12935.

## Compounds on the reference map, across all species
Pyruvate; Acetyl-CoA; Acetate; Oxaloacetate; Succinate; Formate; Thiamin diphosphate; Phosphoenolpyruvate; Malonyl-CoA; Acetaldehyde; Fumarate; (S)-Malate; (S)-Lactate; Acetyl phosphate; (R)-Lactate; Acetoacetyl-CoA; (S)-Lactaldehyde; Ethanol; Methylglyoxal; (R)-Lactaldehyde; (R)-2-Hydroxybutane-1,2,4-tricarboxylate; (R)-2-Ethylmalate; alpha-Isopropylmalate; Acetylenedicarboxylate; (R)-S-Lactoylglutathione; 2-Hydroxyethylenedicarboxylate; 2-(alpha-Hydroxyethyl)thiamine diphosphate; Acetyl adenylate; 2-Propylmalate; Enzyme N6-(lipoyl)lysine; Enzyme N6-(dihydrolipoyl)lysine; [Dihydrolipoyllysine-residue acetyltransferase] S-acetyldihydrolipoyllysine

The pathway described above: Pyruvate metabolism - Photorhabdus laumondii subsp. laumondii DSPV002N
KEGG pathway plum00620
Class: Metabolism > Carbohydrate metabolism

## Modules complete in this genome
- Phosphate acetyltransferase-acetate kinase pathway, acetyl-CoA => acetate (M00579)
- CAM (Crassulacean acid metabolism), dark (M00168)
- Pyruvate oxidation, pyruvate => acetyl-CoA (M00307)

## Related pathways
- Glycolysis / Gluconeogenesis; Citrate cycle (TCA cycle); Fatty acid biosynthesis; Alanine, aspartate and glutamate metabolism; Glycine, serine and threonine metabolism; Valine, leucine and isoleucine biosynthesis; Lysine biosynthesis; Glyoxylate and dicarboxylate metabolism; Propanoate metabolism; Butanoate metabolism; Nicotinate and nicotinamide metabolism; Biosynthesis of type II polyketide backbone
